GCA_002925905.1 (dienerlab/2026_strain_course): Calvin-Benson-Bassham cycle
Organism: an organism or community that the file does not name
25 reactions and 19 genes.

1. D-Fructose-1,6-bisphosphate 1-phosphohydrolase (rxn00549_c0), EC 3.1.3.11
   H2O + D-fructose-1,6-bisphosphate -> Phosphate + D-fructose-6-phosphate  (cytosol)
   Genes: PRDB01000001_1_104 or PRDB01000001_1_713 or PRDB01000010_1_20 or PRDB01000013_1_17

2. D-Fructose 6-phosphate:D-glyceraldehyde-3-phosphate glycolaldehyde transferase (rxn00785_c0), EC 2.2.1.1
   D-fructose-6-phosphate + Glyceraldehyde3-phosphate <-> D-Xylulose5-phosphate + D-Erythrose4-phosphate  (cytosol)
   Genes: PRDB01000004_1_18 or PRDB01000014_1_144

3. D-Ribulose-5-phosphate 3-epimerase (rxn01116_c0), EC 5.1.3.1
   D-Ribulose5-phosphate <-> D-Xylulose5-phosphate  (cytosol)
   Genes: PRDB01000004_1_399

4. Sedoheptulose-7-phosphate:D-glyceraldehyde-3-phosphate glycolaldehyde transferase (rxn01200_c0), EC 2.2.1.1
   Glyceraldehyde3-phosphate + Sedoheptulose7-phosphate <-> ribose-5-phosphate + D-Xylulose5-phosphate  (cytosol)
   Genes: PRDB01000004_1_18 or PRDB01000014_1_144

5. D-ribose-5-phosphate aldose-ketose-isomerase (rxn00777_c0), EC 5.3.1.6
   ribose-5-phosphate <-> D-Ribulose5-phosphate  (cytosol)
   Genes: PRDB01000001_1_590 or PRDB01000015_1_1

6. ATP:D-ribulose-5-phosphate 1-phosphotransferase (rxn01111_c0), EC 2.7.1.19
   ATP + D-Ribulose5-phosphate -> H+ + ADP + D-Ribulose 1,5-bisphosphate  (cytosol)
   Genes: PRDB01000004_1_382

7. D-ribose-5-phosphate aldose-ketose-isomerase (rxn15114_c0), EC 5.3.1.6
   alpha-D-Ribose 5-phosphate <-> D-Ribulose5-phosphate  (cytosol)
   Genes: PRDB01000001_1_590 or PRDB01000015_1_1

8. sedoheptulose-7-phosphate:D-glyceraldehyde-3-phosphate glycolaldehydetransferase (rxn04443_c0), EC 2.2.1.1
   ribose-5-phosphate + Aminofructose 6-phosphate <-> Sedoheptulose7-phosphate + Iminoerythrose 4-phosphate  (cytosol)
   Genes: PRDB01000004_1_18 or PRDB01000014_1_144

9. D-Sedoheptulose-7-phosphate:thiamin diphosphate glycolaldehydetransferase (rxn04678_c0), EC 2.2.1.1
   TPP + Sedoheptulose7-phosphate <-> ribose-5-phosphate + 2-(1,2-Dihydroxyethyl)-TPP  (cytosol)
   Genes: PRDB01000004_1_18 or PRDB01000014_1_144

10. D-xylulose-5-phosphate:thiamin diphosphate glycolaldehydetransferase (rxn04676_c0), EC 2.2.1.1
   TPP + D-Xylulose5-phosphate <-> Glyceraldehyde3-phosphate + 2-(1,2-Dihydroxyethyl)-TPP  (cytosol)
   Genes: PRDB01000004_1_18 or PRDB01000014_1_144

11. D-glyceraldehyde-3-phosphate aldose-ketose-isomerase (rxn00747_c0), EC 5.3.1.1
   Glyceraldehyde3-phosphate <-> Glycerone-phosphate  (cytosol)
   Genes: PRDB01000001_1_108

12. D-fructose-1,6-bisphosphate D-glyceraldehyde-3-phosphate-lyase (glycerone-phosphate-forming) (rxn00786_c0), EC 4.1.2.13
   D-fructose-1,6-bisphosphate <-> Glycerone-phosphate + Glyceraldehyde3-phosphate  (cytosol)
   Genes: PRDB01000004_1_10 or PRDB01000004_1_194 or PRDB01000029_1_5

13. Sedoheptulose 1,7-bisphosphate D-glyceraldehyde-3-phosphate-lyase (rxn01334_c0), EC 4.1.2.13
   Sedoheptulose 1,7-bisphosphate <-> Glycerone-phosphate + D-Erythrose4-phosphate  (cytosol)
   Genes: PRDB01000004_1_10 or PRDB01000004_1_194 or PRDB01000029_1_5

14. D-Fructose 1-phosphate D-glyceraldehyde-3-phosphate-lyase (rxn01870_c0), EC 4.1.2.13
   D-fructose-1-phosphate <-> Glycerone-phosphate + D-Glyceraldehyde  (cytosol)
   Genes: PRDB01000004_1_10 or PRDB01000004_1_194 or PRDB01000029_1_5

15. beta-D-fructose-1,6-bisphosphate D-glyceraldehyde-3-phosphate-lyase (glycerone-phosphate-forming) (rxn15116_c0), EC 4.1.2.13
   1,6-di-O-phosphonato-beta-D-fructofuranose <-> Glycerone-phosphate + Glyceraldehyde3-phosphate  (cytosol)
   Genes: PRDB01000004_1_10 or PRDB01000004_1_194 or PRDB01000029_1_5

16. D-Glyceraldehyde-3-phosphate:NAD+ oxidoreductase(phosphorylating) (rxn00781_c0), EC 1.2.1.12
   Phosphate + NAD + Glyceraldehyde3-phosphate <-> H+ + NADH + 1,3-Bisphospho-D-glycerate  (cytosol)
   Genes: PRDB01000002_1_19 or PRDB01000004_1_12 or PRDB01000007_1_27 or PRDB01000024_1_70

17. D-Glyceraldehyde-3-phosphate:NADP+ oxidoreductase(phosphorylating) (rxn00782_c0), EC 1.2.1.13
   H+ + NADPH + 1,3-Bisphospho-D-glycerate -> Phosphate + NADP + Glyceraldehyde3-phosphate  (cytosol)
   Genes: PRDB01000002_1_19 or PRDB01000004_1_12 or PRDB01000007_1_27 or PRDB01000024_1_70

18. Sedoheptulose-7-phosphate:D-glyceraldehyde-3-phosphate glycolaldehyde transferase (rxn15228_c0), EC 2.2.1.1
   Glyceraldehyde3-phosphate + Sedoheptulose7-phosphate <-> D-Xylulose5-phosphate + alpha-D-Ribose 5-phosphate  (cytosol)
   Genes: PRDB01000004_1_18 or PRDB01000014_1_144

19. beta-D-Fructose 6-phosphate:D-glyceraldehyde-3-phosphate glycolaldehyde transferase (rxn15271_c0), EC 2.2.1.1
   Glyceraldehyde3-phosphate + 6-O-phosphonato-beta-D-fructofuranose <-> D-Xylulose5-phosphate + D-Erythrose4-phosphate  (cytosol)
   Genes: PRDB01000004_1_18 or PRDB01000014_1_144

20. sedoheptulose-7-phosphate:D-glyceraldehyde-3-phosphate glycolaldehydetransferase (rxn15630_c0), EC 2.2.1.1
   Aminofructose 6-phosphate + alpha-D-Ribose 5-phosphate <-> Sedoheptulose7-phosphate + Iminoerythrose 4-phosphate  (cytosol)
   Genes: PRDB01000004_1_18 or PRDB01000014_1_144

21. D-Sedoheptulose-7-phosphate:thiamin diphosphate glycolaldehydetransferase (rxn15640_c0), EC 2.2.1.1
   TPP + Sedoheptulose7-phosphate <-> 2-(1,2-Dihydroxyethyl)-TPP + alpha-D-Ribose 5-phosphate  (cytosol)
   Genes: PRDB01000004_1_18 or PRDB01000014_1_144

22. ATP:3-phospho-D-glycerate 1-phosphotransferase (rxn01100_c0), EC 2.7.2.3
   ATP + 3-Phosphoglycerate <-> ADP + 1,3-Bisphospho-D-glycerate  (cytosol)
   Genes: PRDB01000004_1_11

23. Sedoheptulose 1,7-bisphosphate 1-phosphohydrolase (rxn01345_c0), EC 3.1.3.37
   H2O + Sedoheptulose 1,7-bisphosphate -> Phosphate + Sedoheptulose7-phosphate  (cytosol)
   Genes: PRDB01000001_1_104

24. beta-D-Fructose 1,6-bisphosphate 1-phosphohydrolase (rxn15494_c0), EC 3.1.3.11
   H2O + 1,6-di-O-phosphonato-beta-D-fructofuranose -> Phosphate + 6-O-phosphonato-beta-D-fructofuranose  (cytosol)
   Genes: PRDB01000001_1_104 or PRDB01000001_1_713 or PRDB01000010_1_20 or PRDB01000013_1_17

25. Fructose-bisphosphatase (rxn33589_c0), EC 3.1.3.11
   H2O + 1,6-di-O-phosphonato-beta-D-fructofuranose -> Phosphate + D-fructose-6-phosphate  (cytosol)
   Genes: PRDB01000001_1_104 or PRDB01000001_1_713 or PRDB01000010_1_20 or PRDB01000013_1_17

Genes: PRDB01000001_1_104, PRDB01000001_1_713, PRDB01000010_1_20, PRDB01000013_1_17, PRDB01000001_1_108, PRDB01000001_1_590, PRDB01000015_1_1, PRDB01000002_1_19, PRDB01000004_1_12, PRDB01000007_1_27, PRDB01000024_1_70, PRDB01000004_1_18, PRDB01000014_1_144, PRDB01000004_1_10, PRDB01000004_1_194, PRDB01000029_1_5, PRDB01000004_1_11, PRDB01000004_1_382, PRDB01000004_1_399